Pathway: Inositol phosphate metabolism - Marinobacter sp. CP1
KEGG pathway mari00562
Organism: Marinobacter sp. CP1 (Prokaryotes > Bacteria > other Gammaproteobacteria > Marinobacter)
Genes are placed on KEGG's reference pathway by orthology. The organism may not use every step.
Only part of this genome's gene assignments is listed here.
Class: Metabolism > Carbohydrate metabolism

Reactions:
- 1D-myo-Inositol 3-phosphate => myo-Inositol. 1D-myo-Inositol 3-phosphate + H2O <=> myo-Inositol + Orthophosphate (R01187, EC 3.1.3.25). Catalysed by myo-inositol-1(or 4)-monophosphatase: ACP86_06880, ACP86_18430.
- Inositol 1-phosphate => myo-Inositol. Inositol 1-phosphate + H2O <=> myo-Inositol + Orthophosphate (R01185, EC 3.1.3.25). Catalysed by myo-inositol-1(or 4)-monophosphatase: ACP86_06880, ACP86_18430.
- 3-Oxopropanoate => Acetyl-CoA. 3-Oxopropanoate + CoA + NAD+ <=> Acetyl-CoA + CO2 + NADH + H+ (R00705, EC 1.2.1.18, 1.2.1.27). Catalysed by malonate-semialdehyde dehydrogenase (acetylating) / methylmalonate-semialdehyde dehydrogenase: ACP86_03520, ACP86_15625.
- 3-Oxopropanoate => Acetyl-CoA. 3-Oxopropanoate + CoA + NADP+ <=> Acetyl-CoA + CO2 + NADPH + H+ (R00706, EC 1.2.1.18). Catalysed by malonate-semialdehyde dehydrogenase (acetylating) / methylmalonate-semialdehyde dehydrogenase: ACP86_03520, ACP86_15625.
- Glycerone phosphate => D-Glyceraldehyde 3-phosphate. D-Glyceraldehyde 3-phosphate <=> Glycerone phosphate (R01015, EC 5.3.1.1). Catalysed by triosephosphate isomerase (TIM): ACP86_00920, ACP86_05860.
- myo-Inositol 4-phosphate => myo-Inositol. myo-Inositol 4-phosphate + H2O <=> myo-Inositol + Orthophosphate (R01186, EC 3.1.3.25). Catalysed by myo-inositol-1(or 4)-monophosphatase: ACP86_06880, ACP86_18430.
